AGORA2 Salmonella enterica subsp enterica serovar Enteritidis str CDC 2010K 1445: Nitrogen metabolism
Organism: Salmonella enterica subsp enterica serovar Enteritidis str CDC 2010K 1445
3 reactions and 2 genes.

reaction | equation | compartment | EC | gene rule | PMID
NODOx: nitric oxide dioxygenase | Nicotinamide adenine dinucleotide - reduced + 2 Nitric oxide + 2 O2 → proton + Nicotinamide adenine dinucleotide + 2 Nitrate | cytosol | 1.14.12.17 | 886717.3.181_88.peg | -
NODOy: nitric oxide dioxygenase | Nicotinamide adenine dinucleotide phosphate - reduced + 2 Nitric oxide + 2 O2 → proton + Nicotinamide adenine dinucleotide phosphate + 2 Nitrate | cytosol | 1.14.12.17 | 886717.3.181_88.peg | -
UGLYCH: Ureidoglycolate hydrolase | Water + 2 proton + (-)-Ureidoglycolate → Carbon dioxide + glyoxylate + 2 Ammonium | cytosol | 3.5.3.19 | SEEE1445_RS44485 | -

Genes: 886717.3.181_88.peg, SEEE1445_RS44485